bin35.mdl (vicru93/Community-scale-metabolic-modelling-in-AD), a genome-scale metabolic model of an organism or community that the file does not name: subsystems with one or two reactions (part 2 of 2)
The model file names no subsystems; reactions are grouped by the subsystem or pathway that their identifiers have in BiGG, VMH, KEGG or MetaCyc, so a group may be only a fragment of its pathway.

methanogenesis from H2 and CO2
- H2O + Formyl-methanofurans + 2 Oxidizedferredoxin <-> CO2 + H+ + Methanofurans + 2 Reducedferredoxin in the cytosol. [c0] (EC 1.2.7.12), encoded by bin35_IDBA_re-assembly_contigs.fa_assembly.RAST.CDS.139_mRNA and bin35_IDBA_re-assembly_contigs.fa_assembly.RAST.CDS.137_mRNA and bin35_IDBA_re-assembly_contigs.fa_assembly.RAST.CDS.1998_mRNA and bin35_IDBA_re-assembly_contigs.fa_assembly.RAST.CDS.1568 and bin35_IDBA_re-assembly_contigs.fa_assembly.RAST.CDS.1999_mRNA and bin35_IDBA_re-assembly_contigs.fa_assembly.RAST.CDS.1568_mRNA and bin35_IDBA_re-assembly_contigs.fa_assembly.RAST.CDS.1999 and bin35_IDBA_re-assembly_contigs.fa_assembly.RAST.CDS.1997 and bin35_IDBA_re-assembly_contigs.fa_assembly.RAST.CDS.2000 and bin35_IDBA_re-assembly_contigs.fa_assembly.RAST.CDS.137 and bin35_IDBA_re-assembly_contigs.fa_assembly.RAST.CDS.314_mRNA and bin35_IDBA_re-assembly_contigs.fa_assembly.RAST.CDS.141 and bin35_IDBA_re-assembly_contigs.fa_assembly.RAST.CDS.140 and bin35_IDBA_re-assembly_contigs.fa_assembly.RAST.CDS.139 and bin35_IDBA_re-assembly_contigs.fa_assembly.RAST.CDS.314 and bin35_IDBA_re-assembly_contigs.fa_assembly.RAST.CDS.140_mRNA and bin35_IDBA_re-assembly_contigs.fa_assembly.RAST.CDS.142 and bin35_IDBA_re-assembly_contigs.fa_assembly.RAST.CDS.1998 and bin35_IDBA_re-assembly_contigs.fa_assembly.RAST.CDS.1997_mRNA and bin35_IDBA_re-assembly_contigs.fa_assembly.RAST.CDS.141_mRNA and bin35_IDBA_re-assembly_contigs.fa_assembly.RAST.CDS.2000_mRNA and bin35_IDBA_re-assembly_contigs.fa_assembly.RAST.CDS.142_mRNA.
- H+ + H4MPT + Formyl-methanofurans -> 5-Formyl-H4MPT + Methanofurans in the cytosol. formylmethanofuran-tetrahydromethanopterin formyltransferase (EC 2.3.1.101), encoded by bin35_IDBA_re-assembly_contigs.fa_assembly.RAST.CDS.3234 and bin35_IDBA_re-assembly_contigs.fa_assembly.RAST.CDS.3234_mRNA.

methanogenesis from acetate
- 1-[4-({(1R)-1-[(6S,7S)-2-amino-5,7-dimethyl-4-oxo-3,4,5,6,7,8-hexahydropteridin-6-yl]ethyl}amino)phenyl]-5-O-[5-O-({[(2S)-4-carboxylato-1-{[(1S)-1,3-dicarboxylatopropyl]amino}-1-oxobutan-2-yl]oxy}phosphinato)-alpha-DD-ribofuranosyl]-1-deoxy-D-ribitol + Corrinoid-Fe-S-proteins [c0] -> tetrahydrosarcinapterin + CH3-Co(III)FeSP in the cytosol. 5-methyltetrahydrosarcinapterin:corrinoid/iron-sulfur protein Co-methyltransferase (EC 2.1.1.245), encoded by (bin35_IDBA_re-assembly_contigs.fa_assembly.RAST.CDS.3245_mRNA and bin35_IDBA_re-assembly_contigs.fa_assembly.RAST.CDS.3245) or (bin35_IDBA_re-assembly_contigs.fa_assembly.RAST.CDS.3244 and bin35_IDBA_re-assembly_contigs.fa_assembly.RAST.CDS.3244_mRNA).

S-methyl-5'-thioadenosine degradation III
- H2O + H+ + 5-Methylthioadenosine <-> NH3 + 5'-Deoxy-5'-methylthioinosine in the cytosol. S-methyl-5'-thioadenosine amidohydrolase (EC 3.5.4.31), encoded by bin35_IDBA_re-assembly_contigs.fa_assembly.RAST.CDS.1224.

methanogenesis from methanethiol
- MTTL + MtsB-Proteins <-> H2S + Methylated-MtsB-Proteins in the cytosol. RXN-8128 (EC 2.1.1.251), encoded by bin35_IDBA_re-assembly_contigs.fa_assembly.RAST.CDS.529 and bin35_IDBA_re-assembly_contigs.fa_assembly.RAST.CDS.530 and bin35_IDBA_re-assembly_contigs.fa_assembly.RAST.CDS.529_mRNA and bin35_IDBA_re-assembly_contigs.fa_assembly.RAST.CDS.530_mRNA.

factor 420 biosynthesis
- S-Adenosyl-L-methionine + L-Tyrosine + 4--1-D-Ribitylamino-5-aminouracil -> L-Methionine + H+ + 5'-Deoxyadenosine + Iminoglycine + 1-({5-amino-5-[(4-hydroxyphenyl)methyl]-2,6-dioxo-1,2,5,6-tetrahydropyrimidin-4-yl}amino)-1-deoxy-D-ribitol in the cytosol. [c0] (EC 2.5.1.147), encoded by bin35_IDBA_re-assembly_contigs.fa_assembly.RAST.CDS.856 and bin35_IDBA_re-assembly_contigs.fa_assembly.RAST.CDS.857_mRNA and bin35_IDBA_re-assembly_contigs.fa_assembly.RAST.CDS.856_mRNA and bin35_IDBA_re-assembly_contigs.fa_assembly.RAST.CDS.858_mRNA and bin35_IDBA_re-assembly_contigs.fa_assembly.RAST.CDS.858 and bin35_IDBA_re-assembly_contigs.fa_assembly.RAST.CDS.857.
- S-Adenosyl-L-methionine + 1-({5-amino-5-[(4-hydroxyphenyl)methyl]-2,6-dioxo-1,2,5,6-tetrahydropyrimidin-4-yl}amino)-1-deoxy-D-ribitol -> NH3 + L-Methionine + H+ + 5'-Deoxyadenosine + 7,8-didemethyl-8-hydroxy-5-deazariboflavin in the cytosol. [c0] (EC 4.3.1.32), encoded by bin35_IDBA_re-assembly_contigs.fa_assembly.RAST.CDS.856 and bin35_IDBA_re-assembly_contigs.fa_assembly.RAST.CDS.857_mRNA and bin35_IDBA_re-assembly_contigs.fa_assembly.RAST.CDS.856_mRNA and bin35_IDBA_re-assembly_contigs.fa_assembly.RAST.CDS.858_mRNA and bin35_IDBA_re-assembly_contigs.fa_assembly.RAST.CDS.858 and bin35_IDBA_re-assembly_contigs.fa_assembly.RAST.CDS.857.

methanogenesis from methanol
- H+ + Methanol + Co(I)FeSP -> H2O + METHYL-MTAC in the cytosol. methanol-corrinoid protein Co-methyltransferase (EC 2.1.1.90), encoded by bin35_IDBA_re-assembly_contigs.fa_assembly.RAST.CDS.3710_mRNA and bin35_IDBA_re-assembly_contigs.fa_assembly.RAST.CDS.1983 and bin35_IDBA_re-assembly_contigs.fa_assembly.RAST.CDS.2947 and bin35_IDBA_re-assembly_contigs.fa_assembly.RAST.CDS.3710 and bin35_IDBA_re-assembly_contigs.fa_assembly.RAST.CDS.1984 and bin35_IDBA_re-assembly_contigs.fa_assembly.RAST.CDS.1984_mRNA and bin35_IDBA_re-assembly_contigs.fa_assembly.RAST.CDS.2947_mRNA and bin35_IDBA_re-assembly_contigs.fa_assembly.RAST.CDS.1983_mRNA and bin35_IDBA_re-assembly_contigs.fa_assembly.RAST.CDS.2946_mRNA and bin35_IDBA_re-assembly_contigs.fa_assembly.RAST.CDS.2946.
- CoM + METHYL-MTAC <-> H+ + Methyl CoM + Co(I)FeSP in the cytosol. [methyl-Co(III) methanol-specific corrinoid protein]:coenzyme M methyltransferase (EC 2.1.1.246), encoded by bin35_IDBA_re-assembly_contigs.fa_assembly.RAST.CDS.1983 and bin35_IDBA_re-assembly_contigs.fa_assembly.RAST.CDS.2947 and bin35_IDBA_re-assembly_contigs.fa_assembly.RAST.CDS.2652_mRNA and bin35_IDBA_re-assembly_contigs.fa_assembly.RAST.CDS.2113 and bin35_IDBA_re-assembly_contigs.fa_assembly.RAST.CDS.2113_mRNA and bin35_IDBA_re-assembly_contigs.fa_assembly.RAST.CDS.2947_mRNA and bin35_IDBA_re-assembly_contigs.fa_assembly.RAST.CDS.2652 and bin35_IDBA_re-assembly_contigs.fa_assembly.RAST.CDS.1983_mRNA.

methanogenesis from dimethylamine
- H+ + (CH3)2NH + MtbC-Proteins <-> Methanamine + Methylated-MtbC-Proteins in the cytosol. dimethylamine-corrinoid protein Co-methyltransferase (EC 2.1.1.249), encoded by bin35_IDBA_re-assembly_contigs.fa_assembly.RAST.CDS.2491 and bin35_IDBA_re-assembly_contigs.fa_assembly.RAST.CDS.2826 and bin35_IDBA_re-assembly_contigs.fa_assembly.RAST.CDS.2247_mRNA and bin35_IDBA_re-assembly_contigs.fa_assembly.RAST.CDS.2247 and bin35_IDBA_re-assembly_contigs.fa_assembly.RAST.CDS.3540_mRNA and bin35_IDBA_re-assembly_contigs.fa_assembly.RAST.CDS.2134 and bin35_IDBA_re-assembly_contigs.fa_assembly.RAST.CDS.3542 and bin35_IDBA_re-assembly_contigs.fa_assembly.RAST.CDS.3541 and bin35_IDBA_re-assembly_contigs.fa_assembly.RAST.CDS.3540.
- CoM + Methylated-MtbC-Proteins <-> H+ + Methyl CoM + MtbC-Proteins in the cytosol. RXN-8101 (EC 2.1.1.247), encoded by bin35_IDBA_re-assembly_contigs.fa_assembly.RAST.CDS.2765 and bin35_IDBA_re-assembly_contigs.fa_assembly.RAST.CDS.2247_mRNA and bin35_IDBA_re-assembly_contigs.fa_assembly.RAST.CDS.2247 and bin35_IDBA_re-assembly_contigs.fa_assembly.RAST.CDS.2765_mRNA and bin35_IDBA_re-assembly_contigs.fa_assembly.RAST.CDS.3540_mRNA and bin35_IDBA_re-assembly_contigs.fa_assembly.RAST.CDS.3540.

methanogenesis from methylamine
- H+ + Methanamine + MtmC-Proteins -> NH3 + Methylated-MtmC-Proteins in the cytosol. methylamine-corrinoid protein Co-methyltransferase (EC 2.1.1.248), encoded by bin35_IDBA_re-assembly_contigs.fa_assembly.RAST.CDS.2444 and bin35_IDBA_re-assembly_contigs.fa_assembly.RAST.CDS.3556 and bin35_IDBA_re-assembly_contigs.fa_assembly.RAST.CDS.3556_mRNA and bin35_IDBA_re-assembly_contigs.fa_assembly.RAST.CDS.3039.
- CoM + Methylated-MtmC-Proteins <-> H+ + Methyl CoM + MtmC-Proteins in the cytosol. [methyl-Co(III) methylamine-specific corrinoid protein]:coenzyme M methyltransferase (EC 2.1.1.247), encoded by bin35_IDBA_re-assembly_contigs.fa_assembly.RAST.CDS.2765 and bin35_IDBA_re-assembly_contigs.fa_assembly.RAST.CDS.3556 and bin35_IDBA_re-assembly_contigs.fa_assembly.RAST.CDS.3556_mRNA and bin35_IDBA_re-assembly_contigs.fa_assembly.RAST.CDS.2765_mRNA.

superpathway of branched chain amino acid biosynthesis
- NADP + (2R)-2,3-dihydroxy-3-methylbutanoate <-> NADPH + H+ + (2S)-2-hydroxy-2-methyl-3-oxobutanoate in the cytosol. (R)-2,3-Dihydroxy-3-methylbutanoate:NADP+ oxidoreductase (isomerizing) (EC 1.1.1.86), encoded by bin35_IDBA_re-assembly_contigs.fa_assembly.RAST.CDS.1153_mRNA and bin35_IDBA_re-assembly_contigs.fa_assembly.RAST.CDS.1153.

coenzyme B/coenzyme M regeneration I (methanophenazine-dependent)
- Methanophenazine [cytosol] + H2 [cytosol] + 2 H+ [cytosol] <-> Dihydromethanophenazine [cytosol] + 2 H+ [extracellular space]. hydrogen:2-(2,3-dihydropentaprenyloxy)phenazine oxidoreductase (EC 1.12.98.3, 1.12.2.-), encoded by bin35_IDBA_re-assembly_contigs.fa_assembly.RAST.CDS.910 and bin35_IDBA_re-assembly_contigs.fa_assembly.RAST.CDS.1616_mRNA and bin35_IDBA_re-assembly_contigs.fa_assembly.RAST.CDS.910_mRNA and bin35_IDBA_re-assembly_contigs.fa_assembly.RAST.CDS.906_mRNA and bin35_IDBA_re-assembly_contigs.fa_assembly.RAST.CDS.905 and bin35_IDBA_re-assembly_contigs.fa_assembly.RAST.CDS.904_mRNA and bin35_IDBA_re-assembly_contigs.fa_assembly.RAST.CDS.904 and bin35_IDBA_re-assembly_contigs.fa_assembly.RAST.CDS.1616 and bin35_IDBA_re-assembly_contigs.fa_assembly.RAST.CDS.906 and bin35_IDBA_re-assembly_contigs.fa_assembly.RAST.CDS.905_mRNA.
- H+ + Dihydromethanophenazine + Oxidized-Factor-F420 -> Methanophenazine + Reduced-Factor-F420 in the cytosol. RXN-8106 (EC 1.5.98.3), encoded by bin35_IDBA_re-assembly_contigs.fa_assembly.RAST.CDS.869 and bin35_IDBA_re-assembly_contigs.fa_assembly.RAST.CDS.871 and bin35_IDBA_re-assembly_contigs.fa_assembly.RAST.CDS.3641_mRNA and bin35_IDBA_re-assembly_contigs.fa_assembly.RAST.CDS.3641 and bin35_IDBA_re-assembly_contigs.fa_assembly.RAST.CDS.871_mRNA and bin35_IDBA_re-assembly_contigs.fa_assembly.RAST.CDS.868_mRNA and bin35_IDBA_re-assembly_contigs.fa_assembly.RAST.CDS.863 and bin35_IDBA_re-assembly_contigs.fa_assembly.RAST.CDS.863_mRNA and bin35_IDBA_re-assembly_contigs.fa_assembly.RAST.CDS.869_mRNA and bin35_IDBA_re-assembly_contigs.fa_assembly.RAST.CDS.872 and bin35_IDBA_re-assembly_contigs.fa_assembly.RAST.CDS.3315_mRNA and bin35_IDBA_re-assembly_contigs.fa_assembly.RAST.CDS.3313_mRNA and bin35_IDBA_re-assembly_contigs.fa_assembly.RAST.CDS.867 and bin35_IDBA_re-assembly_contigs.fa_assembly.RAST.CDS.864 and bin35_IDBA_re-assembly_contigs.fa_assembly.RAST.CDS.867_mRNA and bin35_IDBA_re-assembly_contigs.fa_assembly.RAST.CDS.864_mRNA and bin35_IDBA_re-assembly_contigs.fa_assembly.RAST.CDS.3315 and bin35_IDBA_re-assembly_contigs.fa_assembly.RAST.CDS.3314_mRNA and bin35_IDBA_re-assembly_contigs.fa_assembly.RAST.CDS.870_mRNA and bin35_IDBA_re-assembly_contigs.fa_assembly.RAST.CDS.865_mRNA and bin35_IDBA_re-assembly_contigs.fa_assembly.RAST.CDS.3314 and bin35_IDBA_re-assembly_contigs.fa_assembly.RAST.CDS.865 and bin35_IDBA_re-assembly_contigs.fa_assembly.RAST.CDS.3313 and bin35_IDBA_re-assembly_contigs.fa_assembly.RAST.CDS.866 and bin35_IDBA_re-assembly_contigs.fa_assembly.RAST.CDS.870 and bin35_IDBA_re-assembly_contigs.fa_assembly.RAST.CDS.868 and bin35_IDBA_re-assembly_contigs.fa_assembly.RAST.CDS.2009 and bin35_IDBA_re-assembly_contigs.fa_assembly.RAST.CDS.872_mRNA and bin35_IDBA_re-assembly_contigs.fa_assembly.RAST.CDS.2009_mRNA and bin35_IDBA_re-assembly_contigs.fa_assembly.RAST.CDS.866_mRNA.

bis(tungstenpterin) cofactor biosynthesis
- H2O [cytosol] + ATP [cytosol] + tungstate [extracellular space] -> ADP [cytosol] + Phosphate [cytosol] + H+ [cytosol] + tungstate [cytosol]. tungstate transport via ABC system (periplasm) (EC 7.3.2.g), encoded by bin35_IDBA_re-assembly_contigs.fa_assembly.RAST.CDS.3284_mRNA and bin35_IDBA_re-assembly_contigs.fa_assembly.RAST.CDS.134_mRNA and bin35_IDBA_re-assembly_contigs.fa_assembly.RAST.CDS.3285 and bin35_IDBA_re-assembly_contigs.fa_assembly.RAST.CDS.3285_mRNA and bin35_IDBA_re-assembly_contigs.fa_assembly.RAST.CDS.135 and bin35_IDBA_re-assembly_contigs.fa_assembly.RAST.CDS.133 and bin35_IDBA_re-assembly_contigs.fa_assembly.RAST.CDS.134 and bin35_IDBA_re-assembly_contigs.fa_assembly.RAST.CDS.133_mRNA and bin35_IDBA_re-assembly_contigs.fa_assembly.RAST.CDS.135_mRNA and bin35_IDBA_re-assembly_contigs.fa_assembly.RAST.CDS.3284.

ATP biosynthesis
- ADP [cytosol] + Phosphate [cytosol] + 4 H+ [extracellular space] <-> H2O [cytosol] + ATP [cytosol] + 3 H+ [cytosol]. F(1)-ATPase (EC 3.6.3.14, 7.1.2.2), encoded by (bin35_IDBA_re-assembly_contigs.fa_assembly.RAST.CDS.847 and bin35_IDBA_re-assembly_contigs.fa_assembly.RAST.CDS.847_mRNA) or (bin35_IDBA_re-assembly_contigs.fa_assembly.RAST.CDS.845 and bin35_IDBA_re-assembly_contigs.fa_assembly.RAST.CDS.845_mRNA) or (bin35_IDBA_re-assembly_contigs.fa_assembly.RAST.CDS.843 and bin35_IDBA_re-assembly_contigs.fa_assembly.RAST.CDS.843_mRNA) or (bin35_IDBA_re-assembly_contigs.fa_assembly.RAST.CDS.844_mRNA and bin35_IDBA_re-assembly_contigs.fa_assembly.RAST.CDS.844) or (bin35_IDBA_re-assembly_contigs.fa_assembly.RAST.CDS.846_mRNA and bin35_IDBA_re-assembly_contigs.fa_assembly.RAST.CDS.846) or (bin35_IDBA_re-assembly_contigs.fa_assembly.RAST.CDS.849_mRNA and bin35_IDBA_re-assembly_contigs.fa_assembly.RAST.CDS.849) or (bin35_IDBA_re-assembly_contigs.fa_assembly.RAST.CDS.848_mRNA and bin35_IDBA_re-assembly_contigs.fa_assembly.RAST.CDS.848) or (bin35_IDBA_re-assembly_contigs.fa_assembly.RAST.CDS.850_mRNA and bin35_IDBA_re-assembly_contigs.fa_assembly.RAST.CDS.850) or (bin35_IDBA_re-assembly_contigs.fa_assembly.RAST.CDS.851_mRNA and bin35_IDBA_re-assembly_contigs.fa_assembly.RAST.CDS.851).

thiamine diphosphate biosynthesis I (E. coli)
- 2 H+ + 4-Amino-2-methyl-5-diphosphomethylpyrimidine + (2R,5Z)-4-methyl-5-[2-(phosphonatooxy)ethylidene]-2,5-dihydro-1,3-thiazole-2-carboxylate -> CO2 + PPi + Thiamine phosphate in the cytosol. thiamin phosphate synthase (EC 2.5.1.3), encoded by bin35_IDBA_re-assembly_contigs.fa_assembly.RAST.CDS.3265_mRNA and bin35_IDBA_re-assembly_contigs.fa_assembly.RAST.CDS.3265.

6-hydroxymethyl-dihydropterin diphosphate biosynthesis II (Methanocaldococcus)
- H2O + GTP -> PPi + Formate + 2 H+ + (4R)-4-[(S)-(2-amino-4-oxo-3,4,7,8-tetrahydropteridin-6-yl)(hydroxy)methyl]-1,3,2-dioxaphospholan-2-olate 2-oxide in the cytosol. GTP cyclohydrolase IV (EC 3.5.4.39), encoded by bin35_IDBA_re-assembly_contigs.fa_assembly.RAST.CDS.1205_mRNA and bin35_IDBA_re-assembly_contigs.fa_assembly.RAST.CDS.1205.
- H2O + (4R)-4-[(S)-(2-amino-4-oxo-3,4,7,8-tetrahydropteridin-6-yl)(hydroxy)methyl]-1,3,2-dioxaphospholan-2-olate 2-oxide -> H+ + Dihydroneopterin phosphate in the cytosol. 7,8-dihydro-D-neopterin 2',3'-cyclic phosphate phosphodiesterase (EC 3.1.4.56), no gene assigned.

prenylated FMNH2 biosynthesis
- FMNH2 + DMAP <-> Phosphate + 3,3,4,5-tetramethyl-7-[(2S,3S,4R)-2,3,4-trihydroxy-5-(phosphonatooxy)pentyl]-2,3-dihydro-1H,7H-naphtho[1,8-fg]pteridine-9,11(8H,10H)-dione in the cytosol. [c0] (EC 2.5.1.129), encoded by bin35_IDBA_re-assembly_contigs.fa_assembly.RAST.CDS.3448 and bin35_IDBA_re-assembly_contigs.fa_assembly.RAST.CDS.3448_mRNA.

biotin biosynthesis II
- L-Lysine + 8-Amino-7-oxononanoate <-> 7-8-Diaminononanoate + Allysine in the cytosol. L-lysine:8-amino-7-oxononanoate aminotransferase (EC 2.6.1.105), encoded by bin35_IDBA_re-assembly_contigs.fa_assembly.RAST.CDS.1959 and bin35_IDBA_re-assembly_contigs.fa_assembly.RAST.CDS.1959_mRNA.

Entner-Doudoroff pathway III (semi-phosphorylative)
- H2O + NAD + Glyceraldehyde3-phosphate -> NADH + 2 H+ + 3-Phosphoglycerate in the cytosol. RXN-3443 (EC 1.2.1.3), encoded by bin35_IDBA_re-assembly_contigs.fa_assembly.RAST.CDS.1960 and bin35_IDBA_re-assembly_contigs.fa_assembly.RAST.CDS.1960_mRNA.

coenzyme M biosynthesis II
- Sulfite + phosphoserine -> Phosphate + L-Cysteate in the cytosol. sulfite:O-phospho-L-serine sulfotransferase (phosphate-hydrolysing, L-cysteate-forming) (EC 2.5.1.76), encoded by bin35_IDBA_re-assembly_contigs.fa_assembly.RAST.CDS.2970_mRNA and bin35_IDBA_re-assembly_contigs.fa_assembly.RAST.CDS.2970.

thioredoxin pathway
- NADP + Red-Thioredoxin <-> NADPH + H+ + Ox-Thioredoxin in the cytosol. NADPH-thioredoxin reductase (EC 1.8.1.9), encoded by bin35_IDBA_re-assembly_contigs.fa_assembly.RAST.CDS.1637 and bin35_IDBA_re-assembly_contigs.fa_assembly.RAST.CDS.1637_mRNA.

thiazole biosynthesis I (facultative anaerobic bacteria)
- C15812 + Adenylated-ThiS-Proteins + 2 Reducedferredoxin -> AMP + Sulfur-Carrier-Proteins-ThiI + C-terminal Gly-NH-CH(2)-C(O)SH residue + 2 Oxidizedferredoxin in the cytosol. [c0], encoded by bin35_IDBA_re-assembly_contigs.fa_assembly.RAST.CDS.703_mRNA and bin35_IDBA_re-assembly_contigs.fa_assembly.RAST.CDS.703.

glycogen degradation I
- Phosphate + Maltotetraose <-> Glucose-1-phosphate + Amylotriose in the cytosol. maltodextrin phosphorylase (EC 2.4.1.1), encoded by bin35_IDBA_re-assembly_contigs.fa_assembly.RAST.CDS.3046 and bin35_IDBA_re-assembly_contigs.fa_assembly.RAST.CDS.3046_mRNA.

thiazole component of thiamine diphosphate biosynthesis I
- L-Cysteine + Sulfur-Carrier-Proteins-ThiI -> L-Alanine + C15812 in the cytosol. cysteine:[ThiI sulfur-carrier protein]-L-cysteine sulfurtransferase desulfurase, encoded by bin35_IDBA_re-assembly_contigs.fa_assembly.RAST.CDS.1892_mRNA and bin35_IDBA_re-assembly_contigs.fa_assembly.RAST.CDS.1892 and bin35_IDBA_re-assembly_contigs.fa_assembly.RAST.CDS.2744.

archaetidylinositol biosynthesis
- Inositol 3-phosphate + 5'-O-[({[(2S)-2,3-bis{[(3R,7R,11R)-3,7,11,15-tetramethylhexadecyl]oxy}propoxy]phosphinato}oxy)phosphinato]cytidine -> CMP + H+ + (2S)-2,3-bis{[(3R,7R,11R)-3,7,11,15-tetramethylhexadecyl]oxy}propyl (1S,2R,3S,4S,5R,6R)-2,3,4,6-tetrahydroxy-5-(phosphonatooxy)cyclohexyl phosphate in the cytosol. [c0] (EC 2.7.8.39), encoded by bin35_IDBA_re-assembly_contigs.fa_assembly.RAST.CDS.2243.
- H2O + (2S)-2,3-bis{[(3R,7R,11R)-3,7,11,15-tetramethylhexadecyl]oxy}propyl (1S,2R,3S,4S,5R,6R)-2,3,4,6-tetrahydroxy-5-(phosphonatooxy)cyclohexyl phosphate -> Phosphate + 2,3-O-diphytanyl-sn-glycero-1-phospho-myo-inositol in the cytosol. [c0], encoded by bin35_IDBA_re-assembly_contigs.fa_assembly.RAST.CDS.2243.

L-pyrrolysine biosynthesis
- ATP + L-Lysine + (2R,3R)-2,5-diammonio-3-methylpentanoate -> ADP + Phosphate + H+ + (2R,3R)-3-Methylornithinyl-N6-lysine in the cytosol. (2R,3R)-3-methylornithyl-N6-lysine synthase, encoded by bin35_IDBA_re-assembly_contigs.fa_assembly.RAST.CDS.1080_mRNA and bin35_IDBA_re-assembly_contigs.fa_assembly.RAST.CDS.1080.

D-Alanine metabolism
- Pyruvate [extracellular space] + H+ [extracellular space] <-> Pyruvate [cytosol] + H+ [cytosol]. pyruvate reversible transport via proton symport, no gene assigned.

Tryptophan metabolism
- 2-Amino-3-carboxymuconate semialdehyde -> H2O + Quinolinate in the cytosol. rxn02989, no gene assigned.

aminopropanol phosphate biosynthesis II
- H+ + L-2-Amino-acetoacetate -> CO2 + Aminoacetone in the cytosol. L-2-amino-3-oxobutanoate decarboxylation (spontaneous), no gene assigned.

L-lysine degradation VII
- H2O2 + 2-Oxo-6-aminocaproate -> H2O + CO2 + 5-Aminopentanoate in the cytosol. RXN-8243, no gene assigned.

coenzyme M biosynthesis I
- L-Cysteine + Sulfoacetaldehyde -> 2-(sulfomethyl)thiazolidine-4-carboxylic acid + H2O in the cytosol. sulfomethyl thiazolidine synthase, no gene assigned.
- sulfoethylcysteine + H2O -> NH3 + Pyruvate + CoM in the cytosol. coenzyme M synthase, no gene assigned.

NAD/NADH phosphorylation and dephosphorylation
- ATP + NADH -> NADPH + ADP + H+ in the cytosol. ATP:NADH 2'-phosphotransferase (EC 2.7.1.86), no gene assigned.

Transport, Nuclear
- CoA [extracellular space] -> CoA [cytosol]. CoA transporter, no gene assigned.

Threonine and Lysine Metabolism
- NADPH + NH3 + 2 H+ + tetrahydrodipicolinate -> NADP + meso-2,6-Diaminopimelate in the cytosol. diaminopimelate dehydrogenase, no gene assigned.

Purine and Pyrimidine Biosynthesis
- H+ + dATP + GMP -> GDP + dADP in the cytosol. guanylate kinase (GMP:dATP), no gene assigned.

Coenzyme M Biosynthesis
- NADH + H+ + 2-(sulfomethyl)thiazolidine-4-carboxylic acid -> NAD + sulfoethylcysteine in the cytosol. sulfoethylcysteine synthase, no gene assigned.

Coenzyme B Biosynthesis
- 7-oxoheptanoic acid + NADH + H+ + L-Cysteine -> 7-mercaptoheptanoic acid + NAD + L-Serine in the cytosol. 7-mercaptoheptanoate synthase, no gene assigned.

Cysteine Metabolism
- H2O + Adenosine 3-5-bisphosphate -> Phosphate + AMP in the cytosol. Adenosine 3',5'-bisphosphate 3'-phosphohydrolase (EC 3.1.3.7), no gene assigned.

Tyrosine metabolism
- H+ + L-Tyrosine -> CO2 + Tyramine in the cytosol. L-tyrosine carboxy-lyase (tyramine-forming) (EC 4.1.1.25, 4.1.1.28), no gene assigned.